choline biosynthesis I in an organism or community that the file does not name
Subsystem of filtered-Reactions.tbl (DriesClose/Validation-PaRMMoSaHN), a genome-scale metabolic model of an organism or community that the file does not name. It holds 3 reactions and 1 gene.

1. S-Adenosyl-L-methionine:ethanolamine-phosphate N-methyltransferase, EC 2.1.1.103
   S-Adenosyl-L-methionine + Phosphoethanolamine <=> H+ + S-Adenosyl-homocysteine + N-Methylethanolamine phosphate  (cytosol)
   Genes: MAHDIM_05710

2. S-Adenosyl-L-methionine:phosphodimethylethanolamine N-methyltransferase, EC 2.1.1.103
   H+ + S-Adenosyl-homocysteine + Phosphocholine => S-Adenosyl-L-methionine + Phosphodimethylethanolamine  (cytosol)
   Genes: MAHDIM_05710

3. S-Adenosyl-L-methionine:methylethanolamine phosphate N-methyltransferase, EC 2.1.1.103
   S-Adenosyl-L-methionine + N-Methylethanolamine phosphate => H+ + S-Adenosyl-homocysteine + Phosphodimethylethanolamine  (cytosol)
   Genes: MAHDIM_05710